Quorum sensing - Streptococcus pyogenes MGAS10270 (serotype M2)
KEGG pathway sph02024
Organism: Streptococcus pyogenes MGAS10270 (serotype M2) (Prokaryotes > Bacteria > Bacilli > Streptococcus)
Genes are placed on KEGG's reference pathway by orthology. The organism may not use every step.
Class: Cellular Processes > Cellular community - prokaryotes

Quorum sensing (QS) is a regulatory system that allows bacteria to share information about cell density and adjust gene expression accordingly. All QS bacteria produce and release chemical signal molecules called autoinducers (AIs) that increase in concentration as a function of cell density. The most commonly studied AIs belong to one of the following three categories: acylated homoserine lactones, also referred to as AI-1, used by Gram-negative bacteria; peptide signals, used by Gram-positive bacteria; and AI-2, used by both Gram-negative and Gram-positive bacteria. QS can be divided into at least 4 steps: production of AIs by the bacterial cell; release of AIs, either actively or passively, into the surrounding environment; recognition of AIs by specific receptors; and leading to changes in gene regulation once they exceed a threshold concentration. The processes controlled by QS include virulence, competence, conjugation, antibiotic production, motility, sporulation, and biofilm formation.

## Interactions and regulation (reference wiring, genes placed by orthology)
* Key: -> activation, -| inhibition, => induced expression, =| repressed expression, --- binding, -+- dissociation, ..> indirect effect, -/- lost interaction, ... state change.
* rocA/fasB/fasC -> fasA (phosphorylation)
* fasA => fasA; rocA/fasB/fasC
* Oxygen -> ciaH
* ciaH -> ciaR (phosphorylation)
* MGAS10270_Spy0035 [comR] => comX2/MGAS10270_Spy0256 [comX1_2]
* luxS is linked to R-THMF (relation type not given)
* lacD1/lacD2 -| rgg
* rgg => speB
* srtA is linked to srtK (relation type not given)
* srtK -> srtR (phosphorylation)
* srtR => srtA; MGAS10270_Spy0922 [lanB]; MGAS10270_Spy0921 [lanC]; srtT; srtK; srtR; srtF; srtE; srtG

## Genes
* luxS (MGAS10270_Spy1466): Autoinducer-2 production protein luxS / Ribosylhomocysteinase [K07173; EC 4.4.1.21]
* trpG (MGAS10270_Spy1766): Anthranilate synthase component II / Para-aminobenzoate synthase glutamine amidotransferase component II [K01658; EC 4.1.3.27]
* MGAS10270_Spy0434: Long-chain-fatty-acid--CoA ligase [K01897; EC 6.2.1.3]
* rocA (MGAS10270_Spy1434): Sensory transduction protein kinase [K07706; EC 2.7.13.3]
* fasB (MGAS10270_Spy0204): Sensory transduction protein kinase FasB [K07706; EC 2.7.13.3]
* fasC (MGAS10270_Spy0205): Sensory transduction protein kinase FasC [K07706; EC 2.7.13.3]
* fasA (MGAS10270_Spy0206): Response regulator FasA [K07707]
* slo (MGAS10270_Spy0143): Streptolysin O [K11031]
* ciaH (MGAS10270_Spy1061): Sensor protein ciaH [K14982; EC 2.7.13.3]
* ciaR (MGAS10270_Spy1062): Transcriptional regulatory protein ciaR [K14983]
* oppA (MGAS10270_Spy0249): Oligopeptide-binding protein oppA [K15580]
* oppB (MGAS10270_Spy0250): Oligopeptide transport system permease protein oppB [K15581]
* oppC (MGAS10270_Spy0251): Oligopeptide transport system permease protein oppC [K15582]
* oppD (MGAS10270_Spy0252): Oligopeptide transport ATP-binding protein oppD [K15583]
* oppF (MGAS10270_Spy0253): Oligopeptide transport ATP-binding protein oppF [K10823]
* MGAS10270_Spy0035: Transcriptional regulator [K20342]
* MGAS10270_Spy0256: Competence-specific sigma factor ComX [K12296]
* comX2 (MGAS10270_Spy1686): Competence-specific sigma factor ComX [K12296]
* mutR (MGAS10270_Spy0408): Transcriptional regulator [K20373]
* MGAS10270_Spy0441: Transcriptional regulator [K20374]
* dppA (MGAS10270_Spy1773): Dipeptide-binding protein [K02035]
* dppB (MGAS10270_Spy1774): Oligopeptide transport system permease protein oppB [K02033]
* dppC (MGAS10270_Spy1775): Dipeptide transport system permease protein dppC [K02034]
* dppD (MGAS10270_Spy1776): Dipeptide transport ATP-binding protein dppD [K02031]
* dppE (MGAS10270_Spy1777): Dipeptide transport ATP-binding protein dppF [K02032]
* rgg (MGAS10270_Spy1806): Transcriptional regulator [K20375]
* speB (MGAS10270_Spy1803): Streptopain precursor [K01364; EC 3.4.22.10]
* lacD1 (MGAS10270_Spy1516): Tagatose-bisphosphate aldolase [K01635; EC 4.1.2.40]
* lacD2 (MGAS10270_Spy1704): Tagatose-bisphosphate aldolase [K01635; EC 4.1.2.40]
* MGAS10270_Spy0208: 60 kDa inner membrane protein YIDC [K03217]
* MGAS10270_Spy0291: 60 kDa inner membrane protein YIDC [K03217]
* secE (MGAS10270_Spy1820): Protein translocase subunit secE [K03073]
* secG (MGAS10270_Spy0414): Protein translocase subunit secG [K03075]
* secY (MGAS10270_Spy0066): Protein translocase subunit secY [K03076]
* yajC (MGAS10270_Spy1745): Protein translocase subunit YajC [K03210]
* secA (MGAS10270_Spy1602): Protein translocase subunit secA [K03070; EC 7.4.2.8]
* ftsY (MGAS10270_Spy0466): Cell division protein ftsY [K03110]
* ffh (MGAS10270_Spy1029): signal recognition particle subunit FFH/SRP54 [K03106; EC 3.6.5.4]
* srtA (MGAS10270_Spy0919): Lantibiotic srtA precursor [K20482]
* MGAS10270_Spy0922: serine/threoninedehydratase [K20483; EC 3.13.2.4]
* MGAS10270_Spy0921: Lanthionine synthetase [K20484; EC 3.13.2.4]
* srtT (MGAS10270_Spy0920): Lantibiotic transport permease protein / Lantibiotic transport ATP-binding protein [K20485]
* srtK (MGAS10270_Spy0918): Lantibiotic biosynthesis sensor protein [K20487; EC 2.7.13.3]
* srtR (MGAS10270_Spy0917): Lantibiotic biosynthesis two-component response regulator [K20488]
* srtF (MGAS10270_Spy0923): Lantibiotic transport ATP-binding protein [K20490]
* srtE (MGAS10270_Spy0924): Lantibiotic transport permease protein [K20491]
* srtG (MGAS10270_Spy0925): Lantibiotic transport permease protein [K20492]
